A KEGG organism pathway
Organism: Prescottella defluvii (Prokaryotes > Bacteria > Actinomycetota > Prescottella)
Genes are placed on KEGG's reference pathway by orthology. The organism may not use every step.
Only part of this genome's gene assignments is listed here. (part 1 of 4)

## Reaction sequence 1 (genes listed for only part of it)
1. trans-Cinnamate <=> cis-3-(3-Carboxyethenyl)-3,5-cyclohexadiene-1,2-diol. trans-Cinnamate + Oxygen + NADH + H+ <=> cis-3-(3-Carboxyethenyl)-3,5-cyclohexadiene-1,2-diol + NAD+ (R06783, EC 1.14.12.19). Catalysed by 3-phenylpropionate/trans-cinnamate dioxygenase ferredoxin reductase component: P9209_07140, P9209_10885; 3-phenylpropionate/trans-cinnamate dioxygenase subunit alpha: P9209_11035; 3-phenylpropionate/trans-cinnamate dioxygenase ferredoxin component: P9209_11025.
2. cis-3-(3-Carboxyethenyl)-3,5-cyclohexadiene-1,2-diol <=> trans-2,3-Dihydroxycinnamate. Reaction R06785.
3. From the substrate of step 1: trans-Cinnamate <=> trans-3-Hydroxycinnamate. Reaction R06781.
4. trans-3-Hydroxycinnamate <=> trans-2,3-Dihydroxycinnamate. trans-3-Hydroxycinnamate + Oxygen + NADH + H+ <=> trans-2,3-Dihydroxycinnamate + H2O + NAD+ (R06787, EC 1.14.13.127). Catalysed by 3-(3-hydroxy-phenyl)propionate hydroxylase: P9209_04565, P9209_05170.
5. trans-2,3-Dihydroxycinnamate <=> 2-Hydroxy-6-ketononatrienedioate. trans-2,3-Dihydroxycinnamate + Oxygen <=> 2-Hydroxy-6-ketononatrienedioate (R06788, EC 1.13.11.16). Catalysed by 2,3-dihydroxyphenylpropionate 1,2-dioxygenase: P9209_05905, P9209_10945.
6. 2-Hydroxy-6-ketononatrienedioate <=> 2-Hydroxy-2,4-pentadienoate. 2-Hydroxy-6-ketononatrienedioate + H2O <=> 2-Hydroxy-2,4-pentadienoate + Fumarate (R06789, EC 3.7.1.14). Catalysed by 2-hydroxy-6-oxonona-2,4-dienedioate hydrolase: P9209_05910.
7. 2-Hydroxy-2,4-pentadienoate <=> 4-Hydroxy-2-oxopentanoate. 2-Hydroxy-2,4-pentadienoate + H2O <=> 4-Hydroxy-2-oxopentanoate (R02601, EC 4.2.1.80). Catalysed by 2-keto-4-pentenoate hydratase: P9209_11040.
8. 4-Hydroxy-2-oxopentanoate <=> Acetaldehyde. Acetaldehyde + Pyruvate <=> 4-Hydroxy-2-oxopentanoate (R00750, EC 4.1.3.39). Catalysed by 4-hydroxy 2-oxovalerate aldolase: dmpG (P9209_14100).
9. Acetaldehyde <=> Acetyl-CoA. Acetaldehyde + CoA + NAD+ <=> Acetyl-CoA + NADH + H+ (R00228, EC 1.2.1.10). Catalysed by acetaldehyde dehydrogenase: P9209_29095.

## Reaction sequence 2
1. L-Glutamate <=> 4-Aminobutanoate. L-Glutamate <=> 4-Aminobutanoate + CO2 (R00261, EC 4.1.1.15). Catalysed by glutamate decarboxylase: P9209_03765, P9209_17390.
2. 4-Aminobutanoate <=> Succinate semialdehyde. 4-Aminobutanoate + 2-Oxoglutarate <=> Succinate semialdehyde + L-Glutamate (R01648, EC 2.6.1.19). Catalysed by 4-aminobutyrate aminotransferase: P9209_14500; 4-aminobutyrate aminotransferase / (S)-3-amino-2-methylpropionate transaminase / 5-aminovalerate transaminase: gabT (P9209_29340).
3. Succinate semialdehyde <=> Succinate. Succinate semialdehyde + NAD+ + H2O <=> Succinate + NADH + H+ (R00713, EC 1.2.1.16). Catalysed by succinate-semialdehyde dehydrogenase / glutarate-semialdehyde dehydrogenase: P9209_05615, P9209_26455, P9209_29345. Alternatively: Succinate semialdehyde + NADP+ + H2O <=> Succinate + NADPH + H+ (R00714, EC 1.2.1.16, 1.2.1.79). Catalysed by succinate-semialdehyde dehydrogenase / glutarate-semialdehyde dehydrogenase: P9209_05615, P9209_26455, P9209_29345.

## Reaction sequence 3
1. Octanoyl-[acp] <=> [Lipoyl-carrier protein E2]-N6-octanoyl-L-lysine. Octanoyl-[acp] + Lipoyl-carrier protein E2 <=> [Lipoyl-carrier protein E2]-N6-octanoyl-L-lysine + Acyl-carrier protein (R12427, EC 2.3.1.181). Catalysed by lipoyl(octanoyl) transferase: lipB (P9209_15025).
2. [Lipoyl-carrier protein E2]-N6-octanoyl-L-lysine <=> Enzyme N6-(dihydrolipoyl)lysine. [Lipoyl-carrier protein E2]-N6-octanoyl-L-lysine + [Fe-S] cluster scaffold protein carrying a [4Fe-4S]2+ cluster + 2 S-Adenosyl-L-methionine + 2 Reduced [2Fe-2S] ferredoxin + 8 H+ <=> Enzyme N6-(dihydrolipoyl)lysine + [Fe-S] cluster scaffold protein + 2 Hydrogen sulfide + 4 Fe2+ + 2 L-Methionine + 2 5'-Deoxyadenosine + 2 Oxidized [2Fe-2S] ferredoxin (R12423, EC 2.8.1.8). Catalysed by lipoyl synthase: lipA (P9209_15020).
3. From the substrate of step 1: Octanoyl-[acp] <=> [Glycine cleavage system H]-N6-octanoyl-L-lysine. Octanoyl-[acp] + Glycine cleavage system H <=> [Glycine cleavage system H]-N6-octanoyl-L-lysine + Acyl-carrier protein (R12428, EC 2.3.1.181). Catalysed by lipoyl(octanoyl) transferase: lipB.
4. [Glycine cleavage system H]-N6-octanoyl-L-lysine <=> Dihydrolipoylprotein. [Glycine cleavage system H]-N6-octanoyl-L-lysine + [Fe-S] cluster scaffold protein carrying a [4Fe-4S]2+ cluster + 2 S-Adenosyl-L-methionine + 2 Reduced [2Fe-2S] ferredoxin + 8 H+ <=> Dihydrolipoylprotein + [Fe-S] cluster scaffold protein + 2 Hydrogen sulfide + 4 Fe2+ + 2 L-Methionine + 2 5'-Deoxyadenosine + 2 Oxidized [2Fe-2S] ferredoxin (R12424, EC 2.8.1.8). Catalysed by lipoyl synthase: lipA.

## Reaction sequence 4
1. Triacylglycerol <=> 1,2-Diacyl-sn-glycerol. Triacylglycerol + H2O <=> 1,2-Diacyl-sn-glycerol + Fatty acid (R02250, EC 3.1.1.3). Catalysed by triacylglycerol lipase: P9209_04950, P9209_21325, P9209_29670.
2. 1,2-Diacyl-sn-glycerol <=> 1-Acylglycerol. 1,2-Diacyl-sn-glycerol + H2O <=> 1-Acylglycerol + Fatty acid (R02687, EC 3.1.1.3). Catalysed by triacylglycerol lipase: P9209_04950, P9209_21325, P9209_29670.
3. 1-Acylglycerol <=> Glycerol. 1-Acylglycerol + H2O <=> Glycerol + Fatty acid (R01351, EC 3.1.1.23). Catalysed by acylglycerol lipase: P9209_06630.

## Reaction sequence 5
1. L-Serine <=> O-Acetyl-L-serine. L-Serine + Acetyl-CoA <=> O-Acetyl-L-serine + CoA (R00586, EC 2.3.1.30). Catalysed by serine O-acetyltransferase: cysE (P9209_07405).
2. O-Acetyl-L-serine + Hydrogen sulfide <=> L-Cysteine. O-Acetyl-L-serine + Hydrogen sulfide <=> L-Cysteine + Acetate (R00897, EC 2.5.1.47). Catalysed by cysteine synthase: cysK (P9209_07400).

## Reaction sequence 6
1. UDP-glucose <=> UDP-alpha-D-galactose (R00291, EC 5.1.3.2). Catalysed by UDP-glucose 4-epimerase: galE (P9209_01980), P9209_09410.
2. UDP-alpha-D-galactose <=> UDP-alpha-D-galactofuranose (R00505, EC 5.4.99.9). Catalysed by UDP-galactopyranose mutase: glf (P9209_02265).

## Reaction sequence 7 (genes listed for only part of it)
1. Palmitoyl-CoA <=> trans-Hexadec-2-enoyl-CoA. Palmitoyl-CoA + FAD <=> trans-Hexadec-2-enoyl-CoA + FADH2 (R01279, EC 1.3.8.7, 1.3.8.8). Catalysed by acyl-CoA dehydrogenase: P9209_03000, P9209_10005, P9209_12425, P9209_22035; long-chain-acyl-CoA dehydrogenase: P9209_21390.
2. trans-Hexadec-2-enoyl-CoA <=> (S)-3-Hydroxyhexadecanoyl-CoA. (S)-3-Hydroxyhexadecanoyl-CoA <=> trans-Hexadec-2-enoyl-CoA + H2O (R04738, EC 4.2.1.17). Catalysed by enoyl-CoA hydratase: P9209_23090, P9209_24820.
3. (S)-3-Hydroxyhexadecanoyl-CoA <=> 3-Oxopalmitoyl-CoA. Reaction R04737.
4. 3-Oxopalmitoyl-CoA <=> Tetradecanoyl-CoA + Acetyl-CoA. Tetradecanoyl-CoA + Acetyl-CoA <=> CoA + 3-Oxopalmitoyl-CoA (R03991, EC 2.3.1.16). Catalysed by acetyl-CoA acyltransferase: P9209_28205.
5. Tetradecanoyl-CoA <=> trans-Tetradec-2-enoyl-CoA. Tetradecanoyl-CoA + FAD <=> trans-Tetradec-2-enoyl-CoA + FADH2 (R03990, EC 1.3.8.7, 1.3.8.8). Catalysed by acyl-CoA dehydrogenase: P9209_03000, P9209_10005, P9209_12425, P9209_22035; long-chain-acyl-CoA dehydrogenase: P9209_21390.
6. trans-Tetradec-2-enoyl-CoA <=> (S)-3-Hydroxytetradecanoyl-CoA. (S)-3-Hydroxytetradecanoyl-CoA <=> trans-Tetradec-2-enoyl-CoA + H2O (R04740, EC 4.2.1.17). Catalysed by enoyl-CoA hydratase: P9209_23090, P9209_24820.
7. (S)-3-Hydroxytetradecanoyl-CoA <=> 3-Oxotetradecanoyl-CoA. Reaction R04739.
8. 3-Oxotetradecanoyl-CoA <=> Lauroyl-CoA + Acetyl-CoA. Lauroyl-CoA + Acetyl-CoA <=> CoA + 3-Oxotetradecanoyl-CoA (R03858, EC 2.3.1.16). Catalysed by acetyl-CoA acyltransferase: P9209_28205.
9. Lauroyl-CoA <=> 2-trans-Dodecenoyl-CoA. Lauroyl-CoA + FAD <=> 2-trans-Dodecenoyl-CoA + FADH2 (R03857, EC 1.3.8.7, 1.3.8.8). Catalysed by acyl-CoA dehydrogenase: P9209_03000, P9209_10005, P9209_12425, P9209_22035; long-chain-acyl-CoA dehydrogenase: P9209_21390.
10. 2-trans-Dodecenoyl-CoA <=> (S)-3-Hydroxydodecanoyl-CoA. (S)-3-Hydroxydodecanoyl-CoA <=> 2-trans-Dodecenoyl-CoA + H2O (R04170, EC 4.2.1.17). Catalysed by enoyl-CoA hydratase: P9209_23090, P9209_24820.
11. (S)-3-Hydroxydodecanoyl-CoA <=> 3-Oxododecanoyl-CoA. Reaction R04741.
12. 3-Oxododecanoyl-CoA <=> Decanoyl-CoA + Acetyl-CoA. Decanoyl-CoA + Acetyl-CoA <=> CoA + 3-Oxododecanoyl-CoA (R04742, EC 2.3.1.16). Catalysed by acetyl-CoA acyltransferase: P9209_28205.
13. Decanoyl-CoA <=> trans-Dec-2-enoyl-CoA. Decanoyl-CoA + FAD <=> trans-Dec-2-enoyl-CoA + FADH2 (R04754, EC 1.3.8.7, 1.3.8.8). Catalysed by acyl-CoA dehydrogenase: P9209_03000, P9209_10005, P9209_12425, P9209_22035; long-chain-acyl-CoA dehydrogenase: P9209_21390.
14. trans-Dec-2-enoyl-CoA <=> (S)-Hydroxydecanoyl-CoA. (S)-Hydroxydecanoyl-CoA <=> trans-Dec-2-enoyl-CoA + H2O (R04744, EC 4.2.1.17). Catalysed by enoyl-CoA hydratase: P9209_23090, P9209_24820.
15. (S)-Hydroxydecanoyl-CoA <=> 3-Oxodecanoyl-CoA. Reaction R04743.
16. 3-Oxodecanoyl-CoA <=> Octanoyl-CoA + Acetyl-CoA. Octanoyl-CoA + Acetyl-CoA <=> CoA + 3-Oxodecanoyl-CoA (R03778, EC 2.3.1.16). Catalysed by acetyl-CoA acyltransferase: P9209_28205.
17. Octanoyl-CoA <=> trans-Oct-2-enoyl-CoA. Octanoyl-CoA + FAD <=> trans-Oct-2-enoyl-CoA + FADH2 (R03777, EC 1.3.8.7, 1.3.8.8). Catalysed by acyl-CoA dehydrogenase: P9209_03000, P9209_10005, P9209_12425, P9209_22035; long-chain-acyl-CoA dehydrogenase: P9209_21390.
18. trans-Oct-2-enoyl-CoA <=> (S)-3-Hydroxyoctanoyl-CoA. (S)-3-Hydroxyoctanoyl-CoA <=> trans-Oct-2-enoyl-CoA + H2O (R04746, EC 4.2.1.17). Catalysed by enoyl-CoA hydratase: P9209_23090, P9209_24820.
19. (S)-3-Hydroxyoctanoyl-CoA <=> 3-Oxooctanoyl-CoA. Reaction R04745.
20. 3-Oxooctanoyl-CoA <=> Hexanoyl-CoA + Acetyl-CoA. Hexanoyl-CoA + Acetyl-CoA <=> CoA + 3-Oxooctanoyl-CoA (R04747, EC 2.3.1.16). Catalysed by acetyl-CoA acyltransferase: P9209_28205.
21. Hexanoyl-CoA <=> trans-Hex-2-enoyl-CoA. Hexanoyl-CoA + FAD <=> trans-Hex-2-enoyl-CoA + FADH2 (R04751, EC 1.3.8.7, 1.3.8.8). Catalysed by acyl-CoA dehydrogenase: P9209_03000, P9209_10005, P9209_12425, P9209_22035; long-chain-acyl-CoA dehydrogenase: P9209_21390.
22. trans-Hex-2-enoyl-CoA <=> (S)-Hydroxyhexanoyl-CoA. (S)-Hydroxyhexanoyl-CoA <=> trans-Hex-2-enoyl-CoA + H2O (R04749, EC 4.2.1.17). Catalysed by enoyl-CoA hydratase: P9209_23090, P9209_24820.
23. (S)-Hydroxyhexanoyl-CoA <=> 3-Oxohexanoyl-CoA. Reaction R04748.
24. 3-Oxohexanoyl-CoA <=> Butanoyl-CoA + Acetyl-CoA. Acetyl-CoA + Butanoyl-CoA <=> CoA + 3-Oxohexanoyl-CoA (R01177, EC 2.3.1.16, 2.3.1.9). Catalysed by acetyl-CoA C-acetyltransferase: P9209_05580, P9209_05725, P9209_21850, P9209_26820, P9209_27410, P9209_28940; acetyl-CoA acyltransferase: P9209_28205.
25. Butanoyl-CoA <=> Crotonoyl-CoA. Butanoyl-CoA + FAD <=> FADH2 + Crotonoyl-CoA (R01175, EC 1.3.8.7). Catalysed by acyl-CoA dehydrogenase: P9209_03000, P9209_10005, P9209_12425, P9209_22035.
26. Crotonoyl-CoA <=> (S)-3-Hydroxybutanoyl-CoA. (S)-3-Hydroxybutanoyl-CoA <=> Crotonoyl-CoA + H2O (R03026, EC 4.2.1.17). Catalysed by enoyl-CoA hydratase: P9209_23090, P9209_24820.
27. (S)-3-Hydroxybutanoyl-CoA <=> Acetoacetyl-CoA. Reaction R01975.
28. Acetoacetyl-CoA <=> Acetyl-CoA. 2 Acetyl-CoA <=> CoA + Acetoacetyl-CoA (R00238, EC 2.3.1.16, 2.3.1.9). Catalysed by acetyl-CoA C-acetyltransferase: P9209_05580, P9209_05725, P9209_21850, P9209_26820, P9209_27410, P9209_28940; acetyl-CoA acyltransferase: P9209_28205.

## Reaction sequence 8 (genes listed for only part of it)
1. 5-Phospho-alpha-D-ribose 1-diphosphate + L-Glutamine <=> 5-Phosphoribosylamine. Reaction R01072.
2. 5-Phosphoribosylamine <=> 5'-Phosphoribosylglycinamide. Reaction R04144.
3. 5'-Phosphoribosylglycinamide <=> 5'-Phosphoribosyl-N-formylglycinamide. 10-Formyltetrahydrofolate + 5'-Phosphoribosylglycinamide <=> Tetrahydrofolate + 5'-Phosphoribosyl-N-formylglycinamide (R04325, EC 2.1.2.2). Catalysed by phosphoribosylglycinamide formyltransferase 1: purN (P9209_26385). Alternatively: Formate + ATP + 5'-Phosphoribosylglycinamide <=> ADP + Orthophosphate + 5'-Phosphoribosyl-N-formylglycinamide (R06974, EC 6.3.1.21). Catalysed by phosphoribosylglycinamide formyltransferase 2: purT (P9209_08550).
4. 5'-Phosphoribosyl-N-formylglycinamide <=> 2-(Formamido)-N1-(5'-phosphoribosyl)acetamidine. ATP + 5'-Phosphoribosyl-N-formylglycinamide + L-Glutamine + H2O <=> ADP + Orthophosphate + 2-(Formamido)-N1-(5'-phosphoribosyl)acetamidine + L-Glutamate (R04463, EC 6.3.5.3). Catalysed by phosphoribosylformylglycinamidine synthase subunit PurS: purS (P9209_28265); phosphoribosylformylglycinamidine synthase subunit PurQ / glutaminase: purQ (P9209_28260); phosphoribosylformylglycinamidine synthase subunit PurL: purL (P9209_28220).
5. 2-(Formamido)-N1-(5'-phosphoribosyl)acetamidine <=> Aminoimidazole ribotide. ATP + 2-(Formamido)-N1-(5'-phosphoribosyl)acetamidine <=> ADP + Orthophosphate + Aminoimidazole ribotide (R04208, EC 6.3.3.1). Catalysed by phosphoribosylformylglycinamidine cyclo-ligase: purM (P9209_28145).
6. Aminoimidazole ribotide <=> 5-Carboxyamino-1-(5-phospho-D-ribosyl)imidazole. ATP + Aminoimidazole ribotide + HCO3- <=> ADP + Orthophosphate + 5-Carboxyamino-1-(5-phospho-D-ribosyl)imidazole (R07404, EC 6.3.4.18). Catalysed by 5-(carboxyamino)imidazole ribonucleotide synthase: P9209_11775.
7. 5-Carboxyamino-1-(5-phospho-D-ribosyl)imidazole <=> 1-(5-Phospho-D-ribosyl)-5-amino-4-imidazolecarboxylate (R07405, EC 5.4.99.18). Catalysed by 5-(carboxyamino)imidazole ribonucleotide mutase: purE (P9209_11780).
8. 1-(5-Phospho-D-ribosyl)-5-amino-4-imidazolecarboxylate <=> 1-(5'-Phosphoribosyl)-5-amino-4-(N-succinocarboxamide)-imidazole. ATP + 1-(5-Phospho-D-ribosyl)-5-amino-4-imidazolecarboxylate + L-Aspartate <=> ADP + Orthophosphate + 1-(5'-Phosphoribosyl)-5-amino-4-(N-succinocarboxamide)-imidazole (R04591, EC 6.3.2.6). Catalysed by phosphoribosylaminoimidazole-succinocarboxamide synthase: P9209_28325.
9. 1-(5'-Phosphoribosyl)-5-amino-4-(N-succinocarboxamide)-imidazole <=> 1-(5'-Phosphoribosyl)-5-amino-4-imidazolecarboxamide. 1-(5'-Phosphoribosyl)-5-amino-4-(N-succinocarboxamide)-imidazole <=> Fumarate + 1-(5'-Phosphoribosyl)-5-amino-4-imidazolecarboxamide (R04559, EC 4.3.2.2). Catalysed by adenylosuccinate lyase: purB (P9209_28545).
10. 1-(5'-Phosphoribosyl)-5-amino-4-imidazolecarboxamide <=> 1-(5'-Phosphoribosyl)-5-formamido-4-imidazolecarboxamide. 10-Formyltetrahydrofolate + 1-(5'-Phosphoribosyl)-5-amino-4-imidazolecarboxamide <=> Tetrahydrofolate + 1-(5'-Phosphoribosyl)-5-formamido-4-imidazolecarboxamide (R04560, EC 2.1.2.3). Catalysed by phosphoribosylaminoimidazolecarboxamide formyltransferase / IMP cyclohydrolase: P9209_15675.
11. 1-(5'-Phosphoribosyl)-5-formamido-4-imidazolecarboxamide <=> IMP. IMP + H2O <=> 1-(5'-Phosphoribosyl)-5-formamido-4-imidazolecarboxamide (R01127, EC 3.5.4.10). Catalysed by phosphoribosylaminoimidazolecarboxamide formyltransferase / IMP cyclohydrolase: P9209_15675.

## Reaction sequence 9 (genes listed for only part of it)
1. alpha-D-Glucose <=> alpha-D-Glucose 6-phosphate. ATP + alpha-D-Glucose <=> ADP + alpha-D-Glucose 6-phosphate (R01786, EC 2.7.1.2). Catalysed by glucokinase: P9209_07460, P9209_15230. Alternatively: Polyphosphate + alpha-D-Glucose <=> Polyphosphate + alpha-D-Glucose 6-phosphate (R02189, EC 2.7.1.63). Catalysed by polyphosphate glucokinase: P9209_21190.
2. alpha-D-Glucose 6-phosphate <=> D-Fructose 6-phosphate. Reaction R13199.
3. D-Fructose 6-phosphate <=> D-Fructose 1,6-bisphosphate. ATP + D-Fructose 6-phosphate <=> ADP + D-Fructose 1,6-bisphosphate (R00756, EC 2.7.1.11). Catalysed by ATP-dependent phosphofructokinase / diphosphate-dependent phosphofructokinase: P9209_13030.
4. D-Fructose 1,6-bisphosphate <=> Glycerone phosphate + D-Glyceraldehyde 3-phosphate (R01068, EC 4.1.2.13). Catalysed by fructose-bisphosphate aldolase, class II: fbaA (P9209_08390).
5. Glycerone phosphate <=> D-Glyceraldehyde 3-phosphate. D-Glyceraldehyde 3-phosphate <=> Glycerone phosphate (R01015, EC 5.3.1.1). Catalysed by triosephosphate isomerase (TIM): tpiA (P9209_20085).
6. D-Glyceraldehyde 3-phosphate <=> 3-Phospho-D-glyceroyl phosphate. D-Glyceraldehyde 3-phosphate + Orthophosphate + NAD+ <=> 3-Phospho-D-glyceroyl phosphate + NADH + H+ (R01061, EC 1.2.1.12). Catalysed by glyceraldehyde 3-phosphate dehydrogenase (phosphorylating): P9209_04240.
7. 3-Phospho-D-glyceroyl phosphate <=> 3-Phospho-D-glycerate. ATP + 3-Phospho-D-glycerate <=> ADP + 3-Phospho-D-glyceroyl phosphate (R01512, EC 2.7.2.3). Catalysed by phosphoglycerate kinase: P9209_20090.
8. 3-Phospho-D-glycerate <=> 2-Phospho-D-glycerate. 2-Phospho-D-glycerate <=> 3-Phospho-D-glycerate (R01518, EC 5.4.2.11). Catalysed by 2,3-bisphosphoglycerate-dependent phosphoglycerate mutase: P9209_09335.
9. 2-Phospho-D-glycerate <=> Phosphoenolpyruvate. Reaction R00658.
10. Phosphoenolpyruvate <=> Pyruvate. ATP + Pyruvate <=> ADP + Phosphoenolpyruvate (R00200, EC 2.7.1.40). Catalysed by pyruvate kinase: pyk (P9209_00825), pyk (P9209_17570).

## Reaction sequence 10 (genes listed for only part of it)
1. Acetyl-CoA + Oxaloacetate <=> Citrate. Citrate + CoA <=> Acetyl-CoA + H2O + Oxaloacetate (R00351, EC 2.3.3.1). Catalysed by citrate synthase: P9209_27310.
2. Citrate <=> Isocitrate. Reaction R01325 then R01900 or R01324.
3. Isocitrate <=> 2-Oxoglutarate. Isocitrate + NADP+ <=> Oxalosuccinate + NADPH + H+ (R01899, EC 1.1.1.42). Catalysed by isocitrate dehydrogenase: P9209_11400. Then: Oxalosuccinate <=> 2-Oxoglutarate + CO2 (R00268, EC 1.1.1.42). Catalysed by isocitrate dehydrogenase: P9209_11400. Alternatively: Isocitrate + NADP+ <=> 2-Oxoglutarate + CO2 + NADPH + H+ (R00267, EC 1.1.1.42). Catalysed by isocitrate dehydrogenase: P9209_11400.
4. 2-Oxoglutarate + Enzyme N6-(lipoyl)lysine => [Dihydrolipoyllysine-residue succinyltransferase] S-succinyldihydrolipoyllysine. Reaction R00621 then R03316 or R01700.
5. [Dihydrolipoyllysine-residue succinyltransferase] S-succinyldihydrolipoyllysine => Succinyl-CoA + Enzyme N6-(dihydrolipoyl)lysine. Reaction R02570.
6. Enzyme N6-(dihydrolipoyl)lysine <=> Enzyme N6-(lipoyl)lysine. Enzyme N6-(dihydrolipoyl)lysine + NAD+ <=> Enzyme N6-(lipoyl)lysine + NADH + H+ (R07618, EC 1.8.1.4). Catalysed by dihydrolipoyl dehydrogenase: lpdA (P9209_08940).
7. Succinyl-CoA <=> Succinate. ATP + Succinate + CoA <=> ADP + Orthophosphate + Succinyl-CoA (R00405, EC 6.2.1.5). Catalysed by succinyl-CoA synthetase beta subunit: sucC (P9209_26425). Alternatively: Succinyl-CoA + Acetate <=> Acetyl-CoA + Succinate (R10343, EC 2.8.3.18). Catalysed by succinyl-CoA:acetate CoA-transferase: P9209_04715.
8. Succinate <=> Fumarate. Quinone + Succinate <=> Hydroquinone + Fumarate (R02164, EC 1.3.5.1). Catalysed by succinate dehydrogenase flavoprotein subunit: P9209_16580; succinate dehydrogenase iron-sulfur subunit: P9209_11445; succinate dehydrogenase membrane anchor subunit: P9209_11455.
9. Fumarate <=> (S)-Malate. Reaction R01082.
10. (S)-Malate <=> Oxaloacetate. (S)-Malate + Quinone <=> Oxaloacetate + Hydroquinone (R00361, EC 1.1.5.4). Catalysed by malate dehydrogenase (quinone): P9209_18025, mqo (P9209_22185).

## Reaction sequence 11 (genes listed for only part of it)
1. CO2 + D-Ribulose 1,5-bisphosphate <=> 3-Phospho-D-glycerate. Reaction R00024.
2. 3-Phospho-D-glycerate <=> 3-Phospho-D-glyceroyl phosphate. Reaction R01512 (P9209_20090), as in step 7 of reaction sequence 9.
3. 3-Phospho-D-glyceroyl phosphate <=> D-Glyceraldehyde 3-phosphate. Reaction R01061 (P9209_04240), as in step 6 of reaction sequence 9.
4. D-Glyceraldehyde 3-phosphate <=> Glycerone phosphate. Reaction R01015 (tpiA), as in step 5 of reaction sequence 9.
5. D-Glyceraldehyde 3-phosphate + Glycerone phosphate <=> D-Fructose 1,6-bisphosphate. Reaction R01068 (fbaA), as in step 4 of reaction sequence 9.
6. D-Fructose 1,6-bisphosphate <=> D-Fructose 6-phosphate. D-Fructose 1,6-bisphosphate + H2O <=> D-Fructose 6-phosphate + Orthophosphate (R00762, EC 3.1.3.11). Catalysed by fructose-1,6-bisphosphatase II: glpX (P9209_25540).
7. D-Fructose 6-phosphate + D-Glyceraldehyde 3-phosphate <=> D-Erythrose 4-phosphate + D-Xylulose 5-phosphate (R01067, EC 2.2.1.1). Catalysed by transketolase: P9209_15940, P9209_15945, tkt (P9209_19970).
8. D-Erythrose 4-phosphate + Glycerone phosphate <=> Sedoheptulose 1,7-bisphosphate. Sedoheptulose 1,7-bisphosphate <=> Glycerone phosphate + D-Erythrose 4-phosphate (R01829, EC 4.1.2.13). Catalysed by fructose-bisphosphate aldolase, class II: fbaA.
9. From the product of step 7: D-Erythrose 4-phosphate + D-Fructose 6-phosphate <=> Sedoheptulose 7-phosphate + D-Glyceraldehyde 3-phosphate. Reaction R08575.
10. From the product of step 8: Sedoheptulose 1,7-bisphosphate <=> Sedoheptulose 7-phosphate. Reaction R01845.
11. Sedoheptulose 7-phosphate + D-Glyceraldehyde 3-phosphate <=> D-Ribose 5-phosphate + D-Xylulose 5-phosphate (R01641, EC 2.2.1.1). Catalysed by transketolase: P9209_15940, P9209_15945, tkt.
12. D-Ribose 5-phosphate <=> D-Ribulose 5-phosphate (R01056, EC 5.3.1.6). Catalysed by ribose 5-phosphate isomerase B: P9209_14045.
13. From the product of step 11: D-Xylulose 5-phosphate <=> D-Ribulose 5-phosphate. Reaction R01529.
14. D-Ribulose 5-phosphate <=> D-Ribulose 1,5-bisphosphate. Reaction R01523.

## Reaction sequence 12 (genes listed for only part of it)
1. L-Aspartate <=> 4-Phospho-L-aspartate. Reaction R00480.
2. 4-Phospho-L-aspartate <=> L-Aspartate 4-semialdehyde. L-Aspartate 4-semialdehyde + Orthophosphate + NADP+ <=> 4-Phospho-L-aspartate + NADPH + H+ (R02291, EC 1.2.1.11). Catalysed by aspartate-semialdehyde dehydrogenase: P9209_00620.
3. L-Aspartate 4-semialdehyde <=> (2S,4S)-4-Hydroxy-2,3,4,5-tetrahydrodipicolinate. L-Aspartate 4-semialdehyde + Pyruvate <=> (2S,4S)-4-Hydroxy-2,3,4,5-tetrahydrodipicolinate + H2O (R10147, EC 4.3.3.7). Catalysed by 4-hydroxy-tetrahydrodipicolinate synthase: P9209_04590.
4. (2S,4S)-4-Hydroxy-2,3,4,5-tetrahydrodipicolinate <=> 2,3,4,5-Tetrahydrodipicolinate. 2,3,4,5-Tetrahydrodipicolinate + NAD+ + H2O <=> (2S,4S)-4-Hydroxy-2,3,4,5-tetrahydrodipicolinate + NADH + H+ (R04198, EC 1.17.1.8). Catalysed by 4-hydroxy-tetrahydrodipicolinate reductase: dapB (P9209_21705). Alternatively: 2,3,4,5-Tetrahydrodipicolinate + NADP+ + H2O <=> (2S,4S)-4-Hydroxy-2,3,4,5-tetrahydrodipicolinate + NADPH + H+ (R04199, EC 1.17.1.8). Catalysed by 4-hydroxy-tetrahydrodipicolinate reductase: dapB.
5. 2,3,4,5-Tetrahydrodipicolinate <=> N-Succinyl-2-L-amino-6-oxoheptanedioate. Succinyl-CoA + 2,3,4,5-Tetrahydrodipicolinate + H2O <=> CoA + N-Succinyl-2-L-amino-6-oxoheptanedioate (R04365, EC 2.3.1.117). Catalysed by 2,3,4,5-tetrahydropyridine-2,6-dicarboxylate N-succinyltransferase: dapD (P9209_24805).
6. N-Succinyl-2-L-amino-6-oxoheptanedioate <=> N-Succinyl-LL-2,6-diaminoheptanedioate. N-Succinyl-LL-2,6-diaminoheptanedioate + 2-Oxoglutarate <=> N-Succinyl-2-L-amino-6-oxoheptanedioate + L-Glutamate (R04475, EC 2.6.1.17). Catalysed by acetylornithine/N-succinyldiaminopimelate aminotransferase: P9209_17845; N-succinyldiaminopimelate aminotransferase: P9209_27620.
7. N-Succinyl-LL-2,6-diaminoheptanedioate <=> LL-2,6-Diaminoheptanedioate. N-Succinyl-LL-2,6-diaminoheptanedioate + H2O <=> Succinate + LL-2,6-Diaminoheptanedioate (R02734, EC 3.5.1.18). Catalysed by succinyl-diaminopimelate desuccinylase: dapE (P9209_24800).
8. LL-2,6-Diaminoheptanedioate <=> meso-2,6-Diaminoheptanedioate. Reaction R02735.
9. meso-2,6-Diaminoheptanedioate <=> L-Lysine. Reaction R00451.

## Reaction sequence 13 (genes listed for only part of it)
1. L-Glutamyl-tRNA(Glu) <=> (S)-4-Amino-5-oxopentanoate. L-Glutamyl-tRNA(Glu) + NADPH + H+ <=> (S)-4-Amino-5-oxopentanoate + tRNA(Glu) + NADP+ (R04109, EC 1.2.1.70). Catalysed by glutamyl-tRNA reductase: P9209_09435.
2. (S)-4-Amino-5-oxopentanoate <=> 5-Aminolevulinate. 5-Aminolevulinate <=> (S)-4-Amino-5-oxopentanoate (R02272, EC 5.4.3.8). Catalysed by glutamate-1-semialdehyde 2,1-aminomutase: hemL (P9209_09495), P9209_15950.
3. 5-Aminolevulinate <=> Porphobilinogen. 2 5-Aminolevulinate <=> Porphobilinogen + 2 H2O (R00036, EC 4.2.1.24). Catalysed by porphobilinogen synthase: hemB (P9209_09450).
4. Porphobilinogen <=> Hydroxymethylbilane. 4 Porphobilinogen + H2O <=> Hydroxymethylbilane + 4 Ammonia (R00084, EC 2.5.1.61). Catalysed by hydroxymethylbilane synthase: hemC (P9209_09440).
5. Hydroxymethylbilane <=> Uroporphyrinogen III. Reaction R03165.
6. Uroporphyrinogen III <=> Precorrin 2. 2 S-Adenosyl-L-methionine + Uroporphyrinogen III <=> 2 S-Adenosyl-L-homocysteine + Precorrin 2 (R03194, EC 2.1.1.107). Catalysed by uroporphyrin-III C-methyltransferase / precorrin-2 dehydrogenase / sirohydrochlorin ferrochelatase: cobA (P9209_22165).
7. Precorrin 2 <=> Sirohydrochlorin. Precorrin 2 + NAD+ <=> Sirohydrochlorin + NADH + H+ (R03947, EC 1.3.1.76). Catalysed by uroporphyrin-III C-methyltransferase / precorrin-2 dehydrogenase / sirohydrochlorin ferrochelatase: cobA.
8. Sirohydrochlorin <=> Siroheme. Siroheme + 2 H+ <=> Fe2+ + Sirohydrochlorin (R02864, EC 4.99.1.4). Catalysed by uroporphyrin-III C-methyltransferase / precorrin-2 dehydrogenase / sirohydrochlorin ferrochelatase: cobA.

## Reaction sequence 14 (genes listed for only part of it)
1. Phenylacetic acid <=> Phenylacetyl-CoA. ATP + Phenylacetic acid + CoA <=> AMP + Diphosphate + Phenylacetyl-CoA (R02539, EC 6.2.1.30). Catalysed by phenylacetate-CoA ligase: P9209_17015.
2. Phenylacetyl-CoA <=> 2-(1,2-Epoxy-1,2-dihydrophenyl)acetyl-CoA. Phenylacetyl-CoA + Oxygen + NADPH + H+ <=> 2-(1,2-Epoxy-1,2-dihydrophenyl)acetyl-CoA + H2O + NADP+ (R09838, EC 1.14.13.149). Catalysed by ring-1,2-phenylacetyl-CoA epoxidase subunit PaaA: paaA (P9209_07295); ring-1,2-phenylacetyl-CoA epoxidase subunit PaaB: paaB (P9209_07290); ring-1,2-phenylacetyl-CoA epoxidase subunit PaaC: paaC (P9209_07285).
3. 2-(1,2-Epoxy-1,2-dihydrophenyl)acetyl-CoA <=> 2-Oxepin-2(3H)-ylideneacetyl-CoA (R09837, EC 5.3.3.18). Catalysed by 2-(1,2-epoxy-1,2-dihydrophenyl)acetyl-CoA isomerase: P9209_07300, P9209_13225.
4. 2-Oxepin-2(3H)-ylideneacetyl-CoA <=> 3-Oxo-5,6-dehydrosuberyl-CoA semialdehyde. Reaction R09836.
5. 3-Oxo-5,6-dehydrosuberyl-CoA semialdehyde <=> 3-Oxo-5,6-dehydrosuberyl-CoA. Reaction R09820.
6. 3-Oxo-5,6-dehydrosuberyl-CoA <=> 5-Carboxy-2-pentenoyl-CoA. 3-Oxo-5,6-dehydrosuberyl-CoA + CoA <=> 5-Carboxy-2-pentenoyl-CoA + Acetyl-CoA (R09839, EC 2.3.1.223). Catalysed by 2-(1,2-epoxy-1,2-dihydrophenyl)acetyl-CoA isomerase: P9209_07300, P9209_13225.
7. 5-Carboxy-2-pentenoyl-CoA <=> (3S)-3-Hydroxyadipyl-CoA. 5-Carboxy-2-pentenoyl-CoA + H2O <=> (3S)-3-Hydroxyadipyl-CoA (R06942, EC 4.2.1.17). Catalysed by enoyl-CoA hydratase: P9209_23090, P9209_24820.
8. (3S)-3-Hydroxyadipyl-CoA <=> 3-Oxoadipyl-CoA. (3S)-3-Hydroxyadipyl-CoA + NAD+ <=> 3-Oxoadipyl-CoA + NADH + H+ (R06941, EC 1.1.1.157). Catalysed by 3-hydroxybutyryl-CoA dehydrogenase: P9209_06255, P9209_07305, P9209_09055, P9209_24840.
9. 3-Oxoadipyl-CoA <=> Succinyl-CoA. Succinyl-CoA + Acetyl-CoA <=> CoA + 3-Oxoadipyl-CoA (R00829, EC 2.3.1.16). Catalysed by acetyl-CoA acyltransferase: P9209_28205.

## Reaction sequence 15 (genes listed for only part of it)
1. Pyruvate <=> (S)-2-Acetolactate. (S)-2-Acetolactate + CO2 <=> 2 Pyruvate (R00226, EC 2.2.1.6). Catalysed by acetolactate synthase I/II/III large subunit: P9209_13080; acetolactate synthase I/III small subunit: ilvN (P9209_13085).
2. (S)-2-Acetolactate => 3-Hydroxy-3-methyl-2-oxobutanoic acid. Reaction R05071.
3. 3-Hydroxy-3-methyl-2-oxobutanoic acid => (R)-2,3-Dihydroxy-3-methylbutanoate. Reaction R04440.
4. (R)-2,3-Dihydroxy-3-methylbutanoate <=> 3-Methyl-2-oxobutanoic acid. (R)-2,3-Dihydroxy-3-methylbutanoate <=> 3-Methyl-2-oxobutanoic acid + H2O (R04441, EC 4.2.1.9). Catalysed by dihydroxy-acid dehydratase: ilvD (P9209_06115), ilvD (P9209_13070).
5. 3-Methyl-2-oxobutanoic acid <=> L-Valine. L-Valine + 2-Oxoglutarate <=> 3-Methyl-2-oxobutanoic acid + L-Glutamate (R01214, EC 2.6.1.42). Catalysed by branched-chain amino acid aminotransferase: P9209_08435, P9209_15055.
6. New starting compound: 2-Oxobutanoate <=> (S)-2-Aceto-2-hydroxybutanoate. Pyruvate + 2-Oxobutanoate <=> (S)-2-Aceto-2-hydroxybutanoate + CO2 (R08648, EC 2.2.1.6). Catalysed by acetolactate synthase I/II/III large subunit: P9209_13080; acetolactate synthase I/III small subunit: ilvN.
7. (S)-2-Aceto-2-hydroxybutanoate => (R)-3-Hydroxy-3-methyl-2-oxopentanoate. Reaction R05069.
8. (R)-3-Hydroxy-3-methyl-2-oxopentanoate => (R)-2,3-Dihydroxy-3-methylpentanoate. Reaction R05068.
9. (R)-2,3-Dihydroxy-3-methylpentanoate <=> (S)-3-Methyl-2-oxopentanoic acid. (R)-2,3-Dihydroxy-3-methylpentanoate <=> (S)-3-Methyl-2-oxopentanoic acid + H2O (R05070, EC 4.2.1.9). Catalysed by dihydroxy-acid dehydratase: ilvD.
10. (S)-3-Methyl-2-oxopentanoic acid <=> L-Isoleucine. L-Isoleucine + 2-Oxoglutarate <=> (S)-3-Methyl-2-oxopentanoic acid + L-Glutamate (R02199, EC 2.6.1.42). Catalysed by branched-chain amino acid aminotransferase: P9209_08435, P9209_15055.

## Reaction sequence 16 (genes listed for only part of it)
1. L-Glutamate <=> L-Glutamyl-tRNA(Glu). tRNA(Glu) + L-Glutamate + ATP <=> L-Glutamyl-tRNA(Glu) + Diphosphate + AMP (R05578, EC 6.1.1.17). Catalysed by glutamyl-tRNA synthetase: gluQRS (P9209_01435), gltX (P9209_13115).
2. L-Glutamyl-tRNA(Glu) <=> (S)-4-Amino-5-oxopentanoate. Reaction R04109 (P9209_09435), as in step 1 of reaction sequence 13.
3. (S)-4-Amino-5-oxopentanoate <=> 5-Aminolevulinate. Reaction R02272 (hemL, P9209_15950), as in step 2 of reaction sequence 13.
4. 5-Aminolevulinate <=> Porphobilinogen. Reaction R00036 (hemB), as in step 3 of reaction sequence 13.
5. Porphobilinogen <=> Hydroxymethylbilane. Reaction R00084 (hemC), as in step 4 of reaction sequence 13.
6. Hydroxymethylbilane <=> Uroporphyrinogen III. Reaction R03165.
7. Uroporphyrinogen III <=> Coproporphyrinogen III. Reaction R03197.
8. Coproporphyrinogen III <=> Protoporphyrinogen IX. Coproporphyrinogen III + 2 S-Adenosyl-L-methionine <=> Protoporphyrinogen IX + 2 CO2 + 2 L-Methionine + 2 5'-Deoxyadenosine (R06895, EC 1.3.98.3). Catalysed by oxygen-independent coproporphyrinogen III oxidase: P9209_23995.
9. Protoporphyrinogen IX <=> Protoporphyrin. Reaction R03222 or R09489 or R12605.
10. Protoporphyrin <=> Heme. Reaction R00310.

## Reaction sequence 17 (genes listed for only part of it)
1. Chorismate <=> Isochorismate. Reaction R01717.
2. Isochorismate <=> 2-Succinyl-5-enolpyruvyl-6-hydroxy-3-cyclohexene-1-carboxylate. Isochorismate + 2-Oxoglutarate <=> 2-Succinyl-5-enolpyruvyl-6-hydroxy-3-cyclohexene-1-carboxylate + CO2 (R08165, EC 2.2.1.9). Catalysed by 2-succinyl-5-enolpyruvyl-6-hydroxy-3-cyclohexene-1-carboxylate synthase: menD (P9209_09750).
3. 2-Succinyl-5-enolpyruvyl-6-hydroxy-3-cyclohexene-1-carboxylate <=> (1R,6R)-6-Hydroxy-2-succinylcyclohexa-2,4-diene-1-carboxylate. Reaction R08166.
4. (1R,6R)-6-Hydroxy-2-succinylcyclohexa-2,4-diene-1-carboxylate <=> 2-Succinylbenzoate. 2-Succinylbenzoate + H2O <=> (1R,6R)-6-Hydroxy-2-succinylcyclohexa-2,4-diene-1-carboxylate (R04031, EC 4.2.1.113). Catalysed by o-succinylbenzoate synthase: P9209_09725.
5. 2-Succinylbenzoate <=> 2-Succinylbenzoyl-CoA. Reaction R04030.
6. 2-Succinylbenzoyl-CoA <=> 1,4-Dihydroxy-2-naphthoyl-CoA. 2-Succinylbenzoyl-CoA <=> 1,4-Dihydroxy-2-naphthoyl-CoA + H2O (R07263, EC 4.1.3.36). Catalysed by naphthoate synthase: P9209_09710.
7. 1,4-Dihydroxy-2-naphthoyl-CoA <=> 1,4-Dihydroxy-2-naphthoate. 1,4-Dihydroxy-2-naphthoyl-CoA + H2O <=> 1,4-Dihydroxy-2-naphthoate + CoA (R07262, EC 3.1.2.28). Catalysed by 1,4-dihydroxy-2-naphthoyl-CoA hydrolase: P9209_11050, P9209_18310.
8. 1,4-Dihydroxy-2-naphthoate + all-trans-Polyprenyl diphosphate <=> Demethylmenaquinol. Reaction R10757.
9. Demethylmenaquinol <=> Menaquinol. Demethylmenaquinol + S-Adenosyl-L-methionine <=> Menaquinol + S-Adenosyl-L-homocysteine (R09736, EC 2.1.1.163). Catalysed by demethylmenaquinone methyltransferase / 2-methoxy-6-polyprenyl-1,4-benzoquinol methylase: P9209_09770.

## Reaction sequence 18 (genes listed for only part of it)
1. D-Fructose 6-phosphate <=> D-Glucosamine 6-phosphate. L-Glutamine + D-Fructose 6-phosphate <=> L-Glutamate + D-Glucosamine 6-phosphate (R00768, EC 2.6.1.16). Catalysed by glutamine---fructose-6-phosphate transaminase (isomerizing): glmS (P9209_10805).
2. D-Glucosamine 6-phosphate <=> alpha-D-Glucosamine 1-phosphate. alpha-D-Glucosamine 1-phosphate <=> D-Glucosamine 6-phosphate (R02060, EC 5.4.2.10). Catalysed by phosphoglucosamine mutase: glmM (P9209_10780).
3. alpha-D-Glucosamine 1-phosphate <=> N-Acetyl-alpha-D-glucosamine 1-phosphate. Reaction R05332.
4. N-Acetyl-alpha-D-glucosamine 1-phosphate <=> UDP-N-acetyl-alpha-D-glucosamine. Reaction R00416.
5. UDP-N-acetyl-alpha-D-glucosamine <=> UDP-N-acetyl-3-(1-carboxyvinyl)-D-glucosamine. Phosphoenolpyruvate + UDP-N-acetyl-alpha-D-glucosamine <=> UDP-N-acetyl-3-(1-carboxyvinyl)-D-glucosamine + Orthophosphate (R00660, EC 2.5.1.7). Catalysed by UDP-N-acetylglucosamine 1-carboxyvinyltransferase: murA (P9209_22840).
6. UDP-N-acetyl-3-(1-carboxyvinyl)-D-glucosamine <=> UDP-N-acetylmuramate. UDP-N-acetylmuramate + NAD+ <=> UDP-N-acetyl-3-(1-carboxyvinyl)-D-glucosamine + NADH + H+ (R03191, EC 1.3.1.98). Catalysed by UDP-N-acetylmuramate dehydrogenase: P9209_09200. Alternatively: UDP-N-acetylmuramate + NADP+ <=> UDP-N-acetyl-3-(1-carboxyvinyl)-D-glucosamine + NADPH + H+ (R03192, EC 1.3.1.98). Catalysed by UDP-N-acetylmuramate dehydrogenase: P9209_09200.

## Reaction sequence 19
1. IMP <=> Xanthosine 5'-phosphate. IMP + NAD+ + H2O <=> Xanthosine 5'-phosphate + NADH + H+ (R01130, EC 1.1.1.205). Catalysed by IMP dehydrogenase: guaB (P9209_11090), P9209_11095.
2. Xanthosine 5'-phosphate <=> GMP. ATP + Xanthosine 5'-phosphate + Ammonia <=> AMP + Diphosphate + GMP (R01230, EC 6.3.5.2). Catalysed by GMP synthase (glutamine-hydrolysing): guaA (P9209_11105). Alternatively: ATP + Xanthosine 5'-phosphate + L-Glutamine + H2O <=> AMP + Diphosphate + GMP + L-Glutamate (R01231, EC 6.3.5.2). Catalysed by GMP synthase (glutamine-hydrolysing): guaA.

This pathway is Metabolic pathways - Prescottella defluvii.
KEGG pathway pdef01100
Class: Pathway map
